One subsystem of AGORA2 Salmonella enterica subsp enterica serovar Enteritidis str CVM 69 4941, a genome-scale metabolic model of Salmonella enterica subsp enterica serovar Enteritidis str CVM 69 4941, version 2.01: 23 reactions and 17 genes.

reaction | equation | compartment | EC | gene rule | PMID
Carbamoyl-Phosphate Synthase (Glutamine-Hydrolysing) | 2 ATP + L-glutamine + Water + Bicarbonate => 2 ADP + Carbamoyl phosphate + L-glutamate + 2 proton + hydrogenphosphate | cytosol | 6.3.5.5 | 930768.3.1370_1.peg or 930768.3.1371_4.peg | -
aspartate carbamoyltransferase | L-aspartate + Carbamoyl phosphate => N-Carbamoyl-L-aspartate + proton + hydrogenphosphate | cytosol | 2.1.3.2 | 930768.3.2830_5.peg | -
Dihydroorotase | (S)-dihydroorotate + Water <=> N-Carbamoyl-L-aspartate + proton | cytosol | 3.5.2.3 | 930768.3.890_6.peg | -
CTP Synthase (Glutamine) | ATP + L-glutamine + Water + UTP => ADP + CTP + L-glutamate + 2 proton + hydrogenphosphate | cytosol | 6.3.4.2 | 930768.3.4553_19.peg | -
dihydoorotic acid dehydrogenase (quinone8) | (S)-dihydroorotate + Ubiquinone-8 => Orotate + Ubiquinol-8 | cytosol | 1.3.5.2 | 930768.3.3229_12.peg | -
Orotidine-5-phosphate pyrophosphate phosphoribosyltransferase | Orotate + 5-Phospho-alpha-D-ribose 1-diphosphate => Orotidine 5-phosphate + Diphosphate | cytosol | 2.4.2.10 | 930768.3.2560_13.peg | -
Orotidine-5-Phosphate Decarboxylase | proton + Orotidine 5-phosphate => Carbon dioxide + UMP | cytosol | 4.1.1.23 | 930768.3.3431_14.peg | -
dihydroorotic acid (menaquinone-8) | (S)-dihydroorotate + Menaquinone 8 => Menaquinol 8 + Orotate | cytosol | 1.3.5.2 | 930768.3.3229_12.peg | -
Uridine Kinase (ATP:Uridine) | ATP + Uridine => ADP + proton + UMP | cytosol | 2.7.1.213, 2.7.1.48 | SEEE4941_RS34265 | -
cytidine kinase (dCTP:Cytidine) | Cytidine + dCTP => CMP + dCDP + proton | cytosol | 2.7.1.48 | SEEE4941_RS34265 | -
cytidine kinase (dUTP:Cytidine) | Cytidine + dUTP => CMP + dUDP + proton | cytosol | 2.7.1.48 | SEEE4941_RS34265 | -
cytidine kinase (dATP:Cytidine) | Cytidine + dATP => CMP + dADP + proton | cytosol | 2.7.1.48 | SEEE4941_RS34265 | -
cytidine kinase (dGTP:Cytidine) | Cytidine + dGTP => CMP + dGDP + proton | cytosol | 2.7.1.48 | SEEE4941_RS34265 | -
cytidine kinase (dTTP:Cytidine) | Cytidine + dTTP => CMP + dTDP + proton | cytosol | 2.7.1.48 | SEEE4941_RS34265 | -
uridine kinase (GTP:Uridine) | GTP + Uridine => GDP + proton + UMP | cytosol | 2.7.1.48 | SEEE4941_RS34265 | -
uridine kinase (ITP:Uridine) | ITP(3-) + Uridine => proton + IDP(3-) + UMP | cytosol | 2.7.1.48 | SEEE4941_RS34265 | -
uridine kinase (UTP:Uridine) | Uridine + UTP => proton + UDP + UMP | cytosol | 2.7.1.48 | SEEE4941_RS34265 | -
uridine kinase (dCTP:Uridine) | dCTP + Uridine => dCDP + proton + UMP | cytosol | 2.7.1.48 | SEEE4941_RS34265 | -
uridine kinase (dUTP:Uridine) | dUTP + Uridine => dUDP + proton + UMP | cytosol | 2.7.1.48 | SEEE4941_RS34265 | -
uridine kinase (dATP:Uridine) | dATP + Uridine => dADP + proton + UMP | cytosol | 2.7.1.48 | SEEE4941_RS34265 | -
uridine kinase (dGTP:Uridine) | dGTP + Uridine => dGDP + proton + UMP | cytosol | 2.7.1.48 | SEEE4941_RS34265 | -
uridine kinase (dTTP:Uridine) | dTTP + Uridine => dTDP + proton + UMP | cytosol | 2.7.1.48 | SEEE4941_RS34265 | -
yUMP synthetase | alpha-D-Ribose 5-phosphate + uracil <=> Water + Pseudouridine 5-phosphate | cytosol | 4.2.1.70 | (SEEE4941_RS27020 and SEEE4941_RS40725) or (SEEE4941_RS30395 and SEEE4941_RS40200 and SEEE4941_RS39415 and SEEE4941_RS28205 and SEEE4941_RS46020 and SEEE4941_RS27955) | -

Genes: 930768.3.2830_5.peg, 930768.3.1370_1.peg, 930768.3.1371_4.peg, 930768.3.4553_19.peg, 930768.3.3229_12.peg, 930768.3.890_6.peg, 930768.3.3431_14.peg, 930768.3.2560_13.peg, SEEE4941_RS34265, SEEE4941_RS27020, SEEE4941_RS40725, SEEE4941_RS30395, SEEE4941_RS40200, SEEE4941_RS39415, SEEE4941_RS28205, SEEE4941_RS46020, SEEE4941_RS27955

Subsystem: Pyrimidine synthesis